Path2Models BMID000000141193: Reactions with no subsystem (part 4 of 4)
Organism: Capnocytophaga ochracea (strain ATCC 27872 / DSM 7271 / JCM 12966 / VPI 2845)
483 reactions and 287 genes.

- ATP + an N10-formyl-tetrahydrofolate + L-glutamate <-> ADP + an N10-formyl-tetrahydrofolate + phosphate in the intracellular. MNXR37110_i (EC 6.3.2.17), encoded by MetaCyc_GH5D_2042_MONOMER.
- 5,10-methenyl-tetrahydropteroyl-[γ-Glu](n) + H2O <-> an N10-formyl-tetrahydrofolate in the intracellular. MNXR22733_i (EC 3.5.4.9), encoded by MetaCyc_GH5D_1834_MONOMER.
- a 5,10-methylene-tetrahydrofolate + ATP + L-glutamate <-> a 5,10-methylene-tetrahydrofolate + ADP + phosphate in the intracellular. MNXR37935_i (EC 6.3.2.17), encoded by MetaCyc_GH5D_2042_MONOMER.
- H2O + a long-linear glucan <-> a short glucan in the intracellular. MNXR22480_i (EC 3.2.1.1), encoded by MetaCyc_GH5D_369_MONOMER or MetaCyc_GH5D_649_MONOMER or MetaCyc_GH5D_1010_MONOMER or MetaCyc_GH5D_1960_MONOMER or MetaCyc_GH5D_1005_MONOMER.
- a peptidoglycan dimer (meso-diaminopimelate containing) + 2 H2O <-> a peptidoglycan with D,D cross-links (meso-diaminopimelate containing) + 2 D-alanine zwitterion + Undecaprenyl diphosphate in the intracellular. MNXR62348_i (EC 3.4.16.4), encoded by MetaCyc_GH5D_1643_MONOMER.
- 4 H2O + 2 a peptidoglycan dimer (mycobacteria) <-> H(+) + a peptidoglycan with D,D cross-links (mycobacteria) + 4 D-alanine zwitterion + ω, mono-trans,octa-cis-decaprenyl diphosphate in the intracellular. MNXR21182_i, no gene assigned.
- H(+) + ω, mono-trans,octa-cis-decaprenyl diphosphate + a peptidoglycan dimer (mycobacteria) <-> 2 N-acetylglucosamine--N-acetylmuramyl-(pentapeptide) pyrophosphoryl-decaprenol in the intracellular. MNXR21372_i (EC 2.4.1.-), no gene assigned.
- H(+) + N-acetylglucosamine--N-acetylmuramyl-(pentapeptide) pyrophosphoryl-decaprenol + UDP <-> N-acetylmuramoyl-pentapeptide-diphospho-decaprenol + UDP-N-acetyl-alpha-D-glucosamine(2-) in the intracellular. MNXR62270_i (EC 2.4.1.227), encoded by MetaCyc_GH5D_2158_MONOMER.
- UDP-N-acetylmuramoyl-L-alanyl-D-glutamyl-6-carboxy-L-lysyl-D-alanyl-D-alanine + trans,octacis-decaprenyl phosphate <-> N-acetylmuramoyl-pentapeptide-diphospho-decaprenol + UMP(2-) in the intracellular. MNXR62269_i (EC 2.7.8.-), encoded by MetaCyc_GH5D_91_MONOMER.
- ditrans,octacis-undecaprenyl phosphate + UDP-N-acetylmuramoyl-L-alanyl-γ-D-glutamyl-L-lysyl-D-alanine <-> N-acetylmuramoyl-L-alanyl-γ-D-glutamyl-L-lysyl- D-alanyl-diphosphoundecaprenol + UMP(2-) in the intracellular. MNXR37391_i (EC 2.7.8.13), encoded by MetaCyc_GH5D_91_MONOMER.
- H(+) + N-acetylmuramoyl-L-alanyl-D-glutamyl-L-lysyl-D-alanine-diphosphoundecaprenyl-N-acetylglucosamine + UDP <-> N-acetylmuramoyl-L-alanyl-γ-D-glutamyl-L-lysyl- D-alanyl-diphosphoundecaprenol + UDP-N-acetyl-alpha-D-glucosamine(2-) in the intracellular. MNXR62354_i (EC 2.4.1.227), encoded by MetaCyc_GH5D_2158_MONOMER.
- UDP-N-acetylmuramoyl-L-alanyl-gamma-D-glutamyl-L-lysyl-D-alanyl-D-alanine(3-) + ditrans,octacis-undecaprenyl phosphate <-> undecaprenyldiphosphonato-N-acetylmuramoyl-L-alanyl-D-gamma-glutamyl-L-lysyl-D-alanyl-D-alanine + UMP(2-) in the intracellular. MNXR36198_i (EC 2.7.8.13), encoded by MetaCyc_GH5D_91_MONOMER.
- UMP(2-) + H2O <-> uridine + phosphate in the intracellular. RXN-14025, encoded by MetaCyc_GH5D_1793_MONOMER or MetaCyc_GH5D_1840_MONOMER or MetaCyc_GH5D_1383_MONOMER.
- H2O + uridine <-> uracil + aldehydo-D-ribose in the intracellular. MNXR6175_i (EC 3.2.2.3), no gene assigned.
- H2O + adenosine <-> adenine + aldehydo-D-ribose in the intracellular. MNXR20082_i (EC 3.2.2.7), no gene assigned.
- H2O + cytidine <-> aldehydo-D-ribose + cytosine in the intracellular. MNXR5507_i (EC 3.2.2.-), no gene assigned.
- beta-D-ribose <-> aldehydo-D-ribose in the intracellular. MNXR24255_i, no gene assigned.
- H(+) + ribose-1-arsenate + dihydrolipoate <-> lipoate + aldehydo-D-ribose + arsenite(1-) in the intracellular. MNXR22786_i, encoded by MetaCyc_GH5D_1935_MONOMER.
- H2O + arsenite(1-) + an oxidized glutaredoxin <-> a reduced glutaredoxin + arsenate(2-) in the intracellular. MNXR24028_i (EC 1.20.4.1), encoded by MetaCyc_GH5D_1935_MONOMER.
- uracil + an AP(apurinic or apyrimidinic) site created by glycosylic bond cleavage <-> a DNA with uracil in the intracellular. MNXR24137_i (EC 3.2.2.27), encoded by MetaCyc_GH5D_2096_MONOMER.
- 4 H2O + 2 a peptidoglycan dimer (mycobacteria) <-> H(+) + a peptidoglycan with L,D cross-links (mycobacteria) + 4 D-alanine zwitterion + ω, mono-trans,octa-cis-decaprenyl diphosphate in the intracellular. MNXR21181_i, no gene assigned.
- H(+) + a peptidoglycan dimer (S. aureus) + Undecaprenyl diphosphate <-> 2 undecaprenyldiphospho-N-acetyl-(N-acetylglucosaminyl)muramoyl-L-alanyl-D-isoglutaminyl-(glycyl)5-L-lysyl-D-alanyl-D-alanine in the intracellular. MNXR62347_i (EC 2.4.1.129), encoded by MetaCyc_GH5D_1437_MONOMER or MetaCyc_GH5D_1643_MONOMER.
- H(+) + a peptidoglycan dimer (E. faeciums) + Undecaprenyl diphosphate <-> 2 N-acetylmuramoyl-L-alanyl-D-isoglutaminyl-N-(β-D-asparaginyl)-L-lysyl-D-alanyl-D-alanine-diphosphoundecaprenyl-N-acetylglucosamine in the intracellular. MNXR62357_i (EC 2.4.1.129), encoded by MetaCyc_GH5D_1437_MONOMER or MetaCyc_GH5D_1643_MONOMER.
- undecaprenyldiphosphonato-N-acetyl-(N-acetylglucosaminyl)muramoyl-L-alanyl-gamma-D-glutamyl-L-lysyl-D-alanyl-D-alanine + peptidoglycan <-> peptidoglycan + Undecaprenyl diphosphate in the intracellular. MNXR61525_i (EC 2.4.1.129), encoded by MetaCyc_GH5D_1437_MONOMER or MetaCyc_GH5D_1643_MONOMER.
- H2O + peptidoglycan <-> N-acetyl-D-glucosamine + a peptidoglycan with cleaved N-acetyl-glucosamine in the intracellular. MNXR61699_i (EC 3.2.1.17), encoded by MetaCyc_GH5D_566_MONOMER.
- H2O + beta-D-GlcpNAc-(1->4)-beta-D-GlcpNAc-(1->4)-beta-D-GlcpNAc <-> N-acetyl-D-glucosamine + N,N'-diacetylchitobiose in the intracellular. MNXR62645_i (EC 3.2.1.52), encoded by MetaCyc_GH5D_66_MONOMER or MetaCyc_GH5D_207_MONOMER or MetaCyc_GH5D_1222_MONOMER or MetaCyc_GH5D_1382_MONOMER or MetaCyc_GH5D_1457_MONOMER.
- H(+) + a peptidoglycan dimer (meso-diaminopimelate containing) + Undecaprenyl diphosphate <-> 2 N-acetylmuramoyl-L-alanyl-D-glutamyl-meso-2,6-diaminopimelyl-D-alanyl-D-alanine-diphosphoundecaprenyl-N-acetylglucosamine in the intracellular. MNXR63920_i (EC 2.4.1.129), encoded by MetaCyc_GH5D_1437_MONOMER or MetaCyc_GH5D_1643_MONOMER.
- H(+) + a peptidoglycan dimer (tetrapeptide) + Undecaprenyl diphosphate <-> 2 N-acetylmuramoyl-L-alanyl-D-isoglutaminyl-N-(β-D-asparaginyl)-L-lysyl-D-alanine-diphosphoundecaprenyl-N-acetylglucosamine in the intracellular. MNXR62355_i (EC 2.4.1.129), encoded by MetaCyc_GH5D_1437_MONOMER or MetaCyc_GH5D_1643_MONOMER.
- H2O + a protein-L-tyrosine phosphate <-> a [protein]-L-tyrosine + phosphate in the intracellular. MNXR20666_i (EC 3.1.3.48), encoded by MetaCyc_GH5D_1565_MONOMER.
- H(+) + a kanamycin-3-phosphate + ADP <-> kanamycins + ATP in the intracellular. MNXR20475_i (EC 2.7.1.95), encoded by MetaCyc_GH5D_1559_MONOMER.
- starch + H2O <-> glucose + beta-maltose in the intracellular. MNXR61672_i (EC 3.2.1.1), encoded by MetaCyc_GH5D_369_MONOMER or MetaCyc_GH5D_649_MONOMER or MetaCyc_GH5D_1010_MONOMER or MetaCyc_GH5D_1960_MONOMER or MetaCyc_GH5D_1005_MONOMER.
- H2O + alpha-maltotriose <-> beta-maltose + alpha-D-glucose in the intracellular. MNXR39720_i (EC 3.2.1.20), encoded by MetaCyc_GH5D_644_MONOMER.
- starch + H2O <-> D-glucopyranose + linear maltodextrin + beta-maltose in the intracellular. MNXR62565_i (EC 3.2.1.-), encoded by MetaCyc_GH5D_369_MONOMER or MetaCyc_GH5D_649_MONOMER or MetaCyc_GH5D_1010_MONOMER or MetaCyc_GH5D_1960_MONOMER.
- alpha,alpha-trehalose + linear maltodextrin <-> a maltooligosyl-trehalose in the intracellular. MNXR61690_i (EC 3.2.1.141), encoded by MetaCyc_GH5D_369_MONOMER or MetaCyc_GH5D_649_MONOMER or MetaCyc_GH5D_1010_MONOMER or MetaCyc_GH5D_1960_MONOMER.
- linear maltodextrin <-> a maltooligosyl-trehalose in the intracellular. MNXR61837_i (EC 5.4.99.15), no gene assigned.
- H2O + glycogen <-> linear maltodextrin in the intracellular. MNXR63227_i (EC 3.2.1.68), no gene assigned.
- beta-D-glucose + alpha-maltotetraose <-> alpha-maltotriose + beta-maltose in the intracellular. MNXR39730_i (EC 2.4.1.25), no gene assigned.
- alpha-maltotriose + alpha-D-glucose 1-phosphate(2-) <-> alpha-maltotetraose + phosphate in the intracellular. MNXR39737_i (EC 2.4.1.1), no gene assigned.
- H2O + limit dextrin <-> alpha-maltotetraose + a debranched limit dextrin in the intracellular. MNXR63884_i (EC 3.2.1.33), encoded by MetaCyc_GH5D_1008_MONOMER.
- alpha-D-glucose 1-phosphate(2-) <-> a debranched limit dextrin + phosphate in the intracellular. MNXR37839_i (EC 2.4.1.1), no gene assigned.
- beta-D-glucose + a debranched limit dextrin <-> a limit dextrin with short branches + H2O in the intracellular. MNXR19762_i (EC 3.2.1.33), encoded by MetaCyc_GH5D_1008_MONOMER.
- limit dextrin <-> a limit dextrin with short branches in the intracellular. MNXR63669_i (EC 2.4.1.25), no gene assigned.
- H2O + alpha-D-glucose 1-phosphate(2-) <-> D-glucopyranose + phosphate in the intracellular. D-Glucose-1-phosphate phosphohydrolase (EC 3.1.3.10), encoded by MetaCyc_GH5D_710_MONOMER. KEGG R00304.
- H2O + alpha-D-glucose <-> alpha-maltopentaose + alpha-D-glucose in the intracellular. MNXR61869_i (EC 3.2.1.1), encoded by MetaCyc_GH5D_369_MONOMER or MetaCyc_GH5D_649_MONOMER or MetaCyc_GH5D_1010_MONOMER or MetaCyc_GH5D_1960_MONOMER or MetaCyc_GH5D_1005_MONOMER.
- H2O + alpha-D-glucose <-> alpha-maltohexaose + alpha-D-glucose in the intracellular. MNXR61734_i (EC 3.2.1.1, 3.2.1.98), encoded by MetaCyc_GH5D_369_MONOMER or MetaCyc_GH5D_649_MONOMER or MetaCyc_GH5D_1010_MONOMER or MetaCyc_GH5D_1960_MONOMER or MetaCyc_GH5D_1005_MONOMER.
- phosphate + α-kojibiose <-> beta-D-glucose 1-phosphate(2-) + alpha-D-glucose in the intracellular. MNXR36795_i (EC 2.4.1.230), encoded by MetaCyc_GH5D_859_MONOMER.
- beta-D-glucose 1-phosphate(2-) <-> alpha-D-glucose 1-phosphate(2-) in the intracellular. MNXR37313_i, no gene assigned.
- limit dextrin + alpha-D-glucose 1-phosphate(2-) <-> glycogen + phosphate in the intracellular. MNXR61973_i (EC 2.4.1.1), no gene assigned.
- H2O + alpha-maltose <-> 2 alpha-D-glucose in the intracellular. MNXR14493_i (EC 3.2.1.107, 3.2.1.20, 3.2.1.22, 3.2.1.48, 3.2.1.84), encoded by MetaCyc_GH5D_644_MONOMER.
- H2O + alpha-D-glucose <-> alpha-D-glucose + alpha-D-glucose in the intracellular. MNXR62020_i (EC 3.2.1.20), encoded by MetaCyc_GH5D_644_MONOMER.
- H2O + nigerose <-> 2 alpha-D-glucose in the intracellular. MNXR14470_i (EC 3.2.1.-, 3.2.1.20, 3.2.1.3), encoded by MetaCyc_GH5D_74_MONOMER or MetaCyc_GH5D_201_MONOMER or MetaCyc_GH5D_454_MONOMER or MetaCyc_GH5D_573_MONOMER or MetaCyc_GH5D_602_MONOMER or MetaCyc_GH5D_608_MONOMER or MetaCyc_GH5D_1030_MONOMER or MetaCyc_GH5D_1033_MONOMER or MetaCyc_GH5D_1037_MONOMER or MetaCyc_GH5D_1038_MONOMER or MetaCyc_GH5D_1155_MONOMER or MetaCyc_GH5D_1426_MONOMER or MetaCyc_GH5D_1507_MONOMER or MetaCyc_GH5D_1521_MONOMER or MetaCyc_GH5D_1850_MONOMER.
- H(+) + alpha-D-galactose 1-phosphate(2-) + ADP <-> ATP + alpha-D-galactose in the intracellular. MNXR20373_i (EC 2.7.1.6), encoded by MetaCyc_GH5D_1557_MONOMER.
- beta-D-galactose <-> alpha-D-galactose in the intracellular. MNXR8754_i (EC 5.1.3.3, 5.1.3.-), encoded by MetaCyc_GH5D_1556_MONOMER or MetaCyc_GH5D_1900_MONOMER.
- a tRNA pseudouridine38-40 <-> a tRNA uridine38-40 in the intracellular. MNXR48354_i (EC 5.4.99.12), encoded by MetaCyc_GH5D_2033_MONOMER or MetaCyc_GH5D_1993_MONOMER.
- H(+) + H2O + guanidine + (S)-1-pyrroline-5-carboxylate <-> H(+) + N(omega)-hydroxyarginine in the intracellular. MNXR9565_i (EC 1.14.11.34), no gene assigned.
- AMP + RNase II substrate with no poly-A tail <-> RNase II poly-A substrate mRNA in the intracellular. MNXR24324_i (EC 3.1.13.1), encoded by MetaCyc_GH5D_850_MONOMER.
- (6S)-5,6,7,8-tetrahydrofolate + N-formylmethionyl-tRNA(fMet) <-> 10-formyltetrahydrofolate(2-) + L-methionyl-tRNA(fMet) in the intracellular. MNXR62026_i (EC 2.1.2.9), encoded by MetaCyc_GH5D_1528_MONOMER.
- 2 H2O + XLLG xyloglucan oligosaccharide <-> 2 beta-D-galactose + XXXG xyloglucan oligosaccharide in the intracellular. MNXR22118_i (EC 3.2.1.23), encoded by MetaCyc_GH5D_1032_MONOMER or MetaCyc_GH5D_1856_MONOMER.
- H2O + XLXG xyloglucan oligosaccharide <-> beta-D-galactose + XXXG xyloglucan oligosaccharide in the intracellular. MNXR22117_i (EC 3.2.1.23), encoded by MetaCyc_GH5D_1032_MONOMER or MetaCyc_GH5D_1856_MONOMER.
- H2O + XXLG xyloglucan oligosaccharide <-> beta-D-galactose + XXXG xyloglucan oligosaccharide in the intracellular. MNXR22116_i (EC 3.2.1.23), encoded by MetaCyc_GH5D_1032_MONOMER or MetaCyc_GH5D_1856_MONOMER.
- H2O + a beta-D-galactoside <-> beta-D-galactose + a non galactosylated galactose acceptor in the intracellular. MNXR61701_i (EC 3.2.1.23), encoded by MetaCyc_GH5D_1032_MONOMER or MetaCyc_GH5D_1856_MONOMER.
- H2O + alpha-lactose <-> beta-D-glucose + beta-D-galactose in the intracellular. MNXR61892_i (EC 3.2.1.108, 3.2.1.23), encoded by MetaCyc_GH5D_1032_MONOMER or MetaCyc_GH5D_1856_MONOMER.
- H2O + a 1,3-β-D-glucan <-> beta-D-glucose + a 1,3-β-D-glucan in the intracellular. MNXR19767_i (EC 3.2.1.39), encoded by MetaCyc_GH5D_1154_MONOMER.
- H2O + 3'-ketolactose <-> beta-D-glucose + 3-keto-beta-D-galactose in the intracellular. 3-Ketolactose galactohydrolase (EC 3.2.1.23), encoded by MetaCyc_GH5D_1032_MONOMER or MetaCyc_GH5D_1856_MONOMER. KEGG R04783, R06144.
- H2O + a tRNA precursor <-> mature tRNA + a single-stranded oligoribonucleotide in the intracellular. MNXR61653_i (EC 3.1.26.11), encoded by MetaCyc_GH5D_756_MONOMER.
- a cis-Δ3-decenoyl-[acp] <-> a trans-Δ2-decenoyl-[acp] in the intracellular. MNXR20037_i (EC 5.3.3.14), no gene assigned.
- H2O + salicyl-6-hydroxy-2-cyclohexene-on-oyl <-> H(+) + salicyl alcohol + 6-hydroxy-2-cyclohexen-one-carboxylate in the intracellular. MNXR22021_i (EC 3.1.1.1), encoded by MetaCyc_GH5D_95_MONOMER or MetaCyc_GH5D_1147_MONOMER.
- H2O + benzyl-6-hydroxy-2-cyclohexene-on-oyl <-> H(+) + benzyl alcohol + 6-hydroxy-2-cyclohexen-one-carboxylate in the intracellular. MNXR22022_i (EC 3.1.1.1), encoded by MetaCyc_GH5D_95_MONOMER or MetaCyc_GH5D_1147_MONOMER.
- H2O + methyl (-)-jasmonate <-> H(+) + methanol + jasmonate in the intracellular. MNXR62209_i (EC 3.1.1.1), encoded by MetaCyc_GH5D_95_MONOMER or MetaCyc_GH5D_1147_MONOMER.
- H(+) + methanol + indole-3-acetate <-> methyl indole-3-acetate + H2O in the intracellular. MNXR21002_i (EC 3.1.1.1), encoded by MetaCyc_GH5D_95_MONOMER or MetaCyc_GH5D_1147_MONOMER.
- H(+) + methanol + salicylate <-> methyl salicylate + H2O in the intracellular. MNXR24752_i (EC 3.1.1.1), encoded by MetaCyc_GH5D_95_MONOMER or MetaCyc_GH5D_1147_MONOMER.
- beta-lactam + H2O <-> a substituted β-amino acid in the intracellular. beta-Lactamhydrolase (EC 3.5.2.6), encoded by MetaCyc_GH5D_62_MONOMER or MetaCyc_GH5D_1105_MONOMER. KEGG R03743.
- (S)-4,5-dihydroxypentane-2,3-dione <-> (2R,4S)-2-methyl-2,4-dihydroxydihydrofuran-3-one in the intracellular. MNXR62124_i, no gene assigned.
- H2O + (2R,4S)-2-methyl-2,4-dihydroxydihydrofuran-3-one <-> (2R,4S)-2-methyltetrahydrofuran-2,3,3,4-tetrol in the intracellular. MNXR62125_i, no gene assigned.
- D-arabinose 5-phosphate <-> D-ribulose 5-phosphate(2-) in the intracellular. D-arabinose-5-phosphate aldose-ketose-isomerase (EC 5.3.1.13), encoded by MetaCyc_GH5D_1712_MONOMER. KEGG R01530.
- glycolaldehyde + 2-amino-6-(hydroxymethyl)-7,8-dihydropteridin-4-ol <-> 7,8-dihydromonapterin in the intracellular. MNXR62226_i (EC 4.1.2.25), encoded by MetaCyc_GH5D_1054_MONOMER.
- a 1,6-β-D-glucan + H2O <-> a (1→6)-β-linked oligosaccharide in the intracellular. MNXR61723_i (EC 3.2.1.75), encoded by MetaCyc_GH5D_452_MONOMER.
- single-stranded DNA <-> a short RNA Segment in the intracellular. MNXR63873_i (EC 2.7.7.-), encoded by MetaCyc_GH5D_930_MONOMER.
- (S)-4,5-dihydroxypentane-2,3-dione <-> (2S,4S)-2-methyl-2,4-dihydroxydihydrofuran-3-one in the intracellular. MNXR20792_i, no gene assigned.
- H2O + (2S,4S)-2-methyl-2,4-dihydroxydihydrofuran-3-one <-> (2S,4S)-2-methyl-2,3,3,4-tetrahydroxytetrahydrofuran in the intracellular. MNXR20794_i, no gene assigned.
- 2-Hydroxy-2,4-pentadienoate <-> (3Z)-2-oxopent-3-enoate in the intracellular. MNXR63002_i, no gene assigned.
- fructan + H2O <-> a fructooligosaccharide in the intracellular. MNXR61719_i (EC 3.2.1.65), encoded by MetaCyc_GH5D_229_MONOMER.
- DNA combined with exogenous DNA to form a recombinational junction <-> resolution of recombinational junction formation of two intact strands in the intracellular. MNXR19655_i (EC 3.1.22.4), encoded by MetaCyc_GH5D_1428_MONOMER or MetaCyc_GH5D_82_MONOMER.
- 4 H(+) + phthalate(2-) + 2,2'-disulfonyl azobenzene + 3-[(4-amino-6-chloro-1,3,5-triazin-2-yl)amino]benzenesulfonate <-> Reactive Blue 5 + hydrogen peroxide in the intracellular. MNXR21736_i (EC 1.11.1.19), encoded by MetaCyc_GH5D_255_MONOMER.
- acetoacetate + butanoyl-CoA <-> butyrate + acetoacetyl-CoA in the intracellular. MNXR61623_i (EC 2.8.3.9), no gene assigned.
- ethanol + phosphate <-> ethyl phosphate(2-) + H2O in the intracellular. MNXR23435_i (EC 3.1.3.1), encoded by MetaCyc_GH5D_406_MONOMER or MetaCyc_GH5D_1081_MONOMER or MetaCyc_GH5D_1502_MONOMER.
- peptidylproline (ω = 180) <-> peptidylproline (ω = 0) in the intracellular. MNXR49336_i (EC 5.2.1.8), encoded by MetaCyc_GH5D_425_MONOMER or MetaCyc_GH5D_1477_MONOMER or MetaCyc_GH5D_1627_MONOMER or MetaCyc_GH5D_1903_MONOMER or MetaCyc_GH5D_1904_MONOMER or MetaCyc_GH5D_2166_MONOMER.
- ADP + single-stranded DNA + phosphate <-> a supercoiled duplex DNA + ATP in the intracellular. MNXR63871_i, encoded by MetaCyc_GH5D_197_MONOMER or MetaCyc_GH5D_258_MONOMER or MetaCyc_GH5D_2011_MONOMER or MetaCyc_GH5D_2035_MONOMER or MetaCyc_GH5D_2133_MONOMER.
- ATP + protein polypeptide chain <-> a phosphoprotein + ADP in the intracellular. ATP:protein phosphotransferase (EC 2.7.1.13, 2.7.11.1, 2.7.11.10, 2.7.11.11, 2.7.11.12, 2.7.11.13, 2.7.11.17, 2.7.11.21, 2.7.11.22, 2.7.11.24, 2.7.11.25, 2.7.11.30, 2.7.11.8, 2.7.11.9, 2.7.12.1, 2.7.12.2), encoded by MetaCyc_GH5D_21_MONOMER. KEGG R00162.
- H2O + an N-acetyl-D-galactosalaminyl-[glycoprotein] <-> Polysaccharide + N-acetyl-beta-D-galactosamine in the intracellular. MNXR62415_i (EC 3.2.1.52), encoded by MetaCyc_GH5D_66_MONOMER or MetaCyc_GH5D_207_MONOMER or MetaCyc_GH5D_1222_MONOMER or MetaCyc_GH5D_1382_MONOMER or MetaCyc_GH5D_1457_MONOMER.
- an N-acetyl-β-D-hexosaminide + H2O <-> an N-acetyl-β-D-hexosamine + A in the intracellular. MNXR61712_i (EC 3.2.1.52), encoded by MetaCyc_GH5D_66_MONOMER or MetaCyc_GH5D_207_MONOMER or MetaCyc_GH5D_1222_MONOMER or MetaCyc_GH5D_1382_MONOMER or MetaCyc_GH5D_1457_MONOMER.
- H(+) + phenol + sulfate <-> aryl sulfate + H2O in the intracellular. aryl-sulfate sulfohydrolase (EC 3.1.6.1), encoded by MetaCyc_GH5D_447_MONOMER or MetaCyc_GH5D_706_MONOMER or MetaCyc_GH5D_1359_MONOMER or MetaCyc_GH5D_1385_MONOMER or MetaCyc_GH5D_1800_MONOMER or MetaCyc_GH5D_1857_MONOMER or MetaCyc_GH5D_2078_MONOMER. KEGG R01243.
- H2O + 4-coumaroyl-CoA <-> 3-(4-hydroxyphenyl)-3-hydroxy-propionyl-CoA in the intracellular. MNXR21330_i (EC 4.2.1.17), encoded by MetaCyc_GH5D_37_MONOMER.
- a cis-2-enoyl-CoA + H2O <-> a (3R)-3-hydroxyacyl-CoA in the intracellular. MNXR22956_i (EC 4.2.1.17), encoded by MetaCyc_GH5D_37_MONOMER.
- H2O + a trans-2-enoyl-CoA <-> a (3R)-3-hydroxyacyl-CoA in the intracellular. MNXR22911_i (EC 4.2.1.119), encoded by MetaCyc_GH5D_37_MONOMER.
- H2O + methylacrylyl-CoA <-> 3-hydroxy-2-methylpropanoyl-CoA(4-) in the intracellular. MNXR62029_i (EC 4.2.1.17), encoded by MetaCyc_GH5D_37_MONOMER.
- H2O + a trans-2-enoyl-CoA <-> a (3S)-3-hydroxyacyl-CoA in the intracellular. MNXR20333_i (EC 4.2.1.17, 4.2.1.74), encoded by MetaCyc_GH5D_37_MONOMER.
- H(+) + N-acetyl-D-glucosamine 6-phosphate + ADP <-> N-acetyl-beta-D-glucosamine + ATP in the intracellular. MNXR20567_i (EC 2.7.1.59), encoded by MetaCyc_GH5D_293_MONOMER.
- N-acetyl-beta-D-glucosamine + 1,6-anhydro-N-acetyl-beta-muramate <-> N-acetyl-β-D-glucosamine(anhydrous)-N-acetylmuramate + H2O in the intracellular. MNXR63890_i (EC 3.2.1.52), encoded by MetaCyc_GH5D_66_MONOMER or MetaCyc_GH5D_207_MONOMER or MetaCyc_GH5D_1222_MONOMER or MetaCyc_GH5D_1382_MONOMER or MetaCyc_GH5D_1457_MONOMER.
- CMP + H2O <-> cytidine + phosphate in the intracellular. RXN-14026, encoded by MetaCyc_GH5D_1793_MONOMER or MetaCyc_GH5D_1840_MONOMER or MetaCyc_GH5D_1383_MONOMER.
- a 3'-terminal unsaturated sugar + a 5'-phosphopolynucleotide <-> a DNA containing abasic site in the intracellular. MNXR20028_i (EC 4.2.99.18), encoded by MetaCyc_GH5D_1489_MONOMER or MetaCyc_GH5D_2221_MONOMER.
- a DNA containing a apyrimidinic site <-> a damaged DNA pyrimidine in the intracellular. MNXR24138_i (EC 4.2.99.18), encoded by MetaCyc_GH5D_1489_MONOMER or MetaCyc_GH5D_2221_MONOMER.
- H2O + 3-trans,5-cis-tetradecadienoyl-CoA <-> H(+) + CoA + 3-trans,5-cis-tetradecadienoate in the intracellular. MNXR63918_i (EC 3.1.2.-), no gene assigned.
- 3-trans,5-cis-tetradecadienoyl-CoA <-> 2-trans,5-cis-tetradecadienoyl-CoA in the intracellular. MNXR63919_i, no gene assigned.
- H2O + 2-trans,5-cis-tetradecadienoyl-CoA <-> 3-hydroxy-5-cis-tetradecenoyl-CoA in the intracellular. MNXR24269_i, encoded by MetaCyc_GH5D_37_MONOMER.
- cellodextrin <-> cellulose + H2O in the intracellular. MNXR49662_i (EC 3.2.1.4), encoded by MetaCyc_GH5D_74_MONOMER or MetaCyc_GH5D_201_MONOMER or MetaCyc_GH5D_454_MONOMER or MetaCyc_GH5D_573_MONOMER or MetaCyc_GH5D_602_MONOMER or MetaCyc_GH5D_608_MONOMER or MetaCyc_GH5D_1030_MONOMER or MetaCyc_GH5D_1033_MONOMER or MetaCyc_GH5D_1037_MONOMER or MetaCyc_GH5D_1038_MONOMER or MetaCyc_GH5D_1155_MONOMER or MetaCyc_GH5D_1426_MONOMER or MetaCyc_GH5D_1507_MONOMER or MetaCyc_GH5D_1521_MONOMER or MetaCyc_GH5D_1850_MONOMER or MetaCyc_GH5D_531_MONOMER or MetaCyc_GH5D_2194_MONOMER or MetaCyc_GH5D_2195_MONOMER.
- H(+) + a protein N-phospho-L-histidine + ADP <-> ATP + a [protein]-L-histidine in the intracellular. MNXR19579_i (EC 2.7.13.3), encoded by MetaCyc_GH5D_214_MONOMER or MetaCyc_GH5D_1031_MONOMER or MetaCyc_GH5D_1213_MONOMER or MetaCyc_GH5D_1488_MONOMER or MetaCyc_GH5D_1508_MONOMER or MetaCyc_GH5D_1607_MONOMER or MetaCyc_GH5D_1875_MONOMER.
- (6R)-5,10-methenyltetrahydrofolate + ADP + phosphate <-> (6S)-5-formyltetrahydrofolate(2-) + ATP in the intracellular. MNXR2316_i (EC 6.3.3.2), encoded by MetaCyc_GH5D_1849_MONOMER.
- H2O + a glycopeptide-D-mannosyl-N4-(N-acetyl-D-glucosaminyl)2-asparagine <-> a glycopeptide-D-mannosyl-N4-N-acetyl-D-glucosamine + N-acetyl-D-glucosamine-asparagine in the intracellular. MNXR61732_i (EC 3.2.1.96), encoded by MetaCyc_GH5D_651_MONOMER or MetaCyc_GH5D_1830_MONOMER.
- an N-acyl-D-mannosamine <-> an N-acyl-D-glucosamine in the intracellular. MNXR20571_i (EC 5.1.3.8), encoded by MetaCyc_GH5D_2129_MONOMER.
- glycine + L-tyrosine zwitterion + L-aspartate(1-) + L-lysinium(1+) + L-threonine zwitterion + L-isoleucine zwitterion + L-leucine zwitterion + L-valine zwitterion + L-argininium(1+) + L-asparagine zwitterion + glutamate(1-) + L-glutamine zwitterion + L-proline + L-histidine zwitterion + L-alanine zwitterion + L-serine + L-cysteine zwitterion + L-methionine zwitterion + L-phenylalanine + L-tryptophan zwitterion + AMP + GMP(3-) + CMP + UMP(2-) + dAMP + dGMP(2-) + dCMP(2-) + dTMP + glycogen + ATP -> ADP + phosphate + biomass in the biomass. BIOMASS_REACTION, no gene assigned.
- ATP + long chain polyphosphate <-> long chain polyphosphate + ADP in the intracellular. MNXR20651_i (EC 2.7.4.1), encoded by MetaCyc_GH5D_2101_MONOMER.
- H2O + thiamine(1+) monophosphate(2-) <-> thiamine(1+) + phosphate in the intracellular. MNXR5047_i (EC 3.1.3.2), encoded by MetaCyc_GH5D_708_MONOMER or MetaCyc_GH5D_1252_MONOMER or MetaCyc_GH5D_2233_MONOMER.
- a glucosylated glycogenin + UDP <-> a glucosylated glycogenin + UDP-D-glucose(2-) in the intracellular. MNXR63367_i (EC 2.4.1.11), encoded by MetaCyc_GH5D_1316_MONOMER.